997890.6 (emmamglass/PATHGENN): Tryptophan metabolism
Organism: Bacteroides uniformis CL03T12C37
5 reactions and 5 genes.
The model file names no subsystems; reactions are grouped by the subsystem or pathway that their identifiers have in BiGG, VMH, KEGG or MetaCyc, so a group may be only a fragment of its pathway.
Gene identifiers with a prefix, such as bun:Bun01g_21110, appear to be sequence matches in KEGG and can belong to other species.

1. L-Tryptophan Indole-Lyase (Deaminating; Pyruvate-Forming) (rxn00473_c), EC 4.1.99.1
   L-Tryptophan + H2O ⇌ indol + NH3 + Pyruvate  (cytosol)
   Genes: bun:Bun01g_21110

2. Arylformamidase (rxn34212_c), EC 3.5.1.9
   N-Formylkynurenine + H2O ⇌ L-Kynurenine + Formate + H+  (cytosol)
   Genes: pud:G9Q38_00930 or roo:G5S37_31135 or lrs:PX52LOC_03170

3. Aryl-formylamine amidohydrolase (rxn03362_c), EC 3.5.1.9
   5-Hydroxy-N-formylkynurenine + H2O ⇌ 5-Hydroxykynurenine + Formate + H+  (cytosol)
   Genes: pud:G9Q38_00930 or roo:G5S37_31135 or lrs:PX52LOC_03170

4. N-Formylanthranilate amidohydrolase (rxn00729_c), EC 3.5.1.9
   Formylanthranilate + H2O ⇌ Formate + H+ + Anthranilate  (cytosol)
   Genes: pud:G9Q38_00930 or roo:G5S37_31135 or lrs:PX52LOC_03170

5. Indole Acetamide Hydrolase (rxn38702_c), EC 3.5.1.4
   Indole-3-acetamide + H2O → Indoleacetate + NH3  (cytosol)
   Genes: lagg:B0E33_10030